One subsystem of Path2Models BMID000000140850, a genome-scale metabolic model of Sulfolobus islandicus (strain L.D.8.5 / Lassen #2): 7 reactions and 25 genes.
The model assigns no subsystems; reactions are grouped by the KEGG pathway of their KEGG reaction, so a group may be only a fragment of its pathway. Arrows are two-way because the pipeline did not curate directions.

1. 1D-myo-inositol-3-phosphate lyase (isomerizing), EC 5.5.1.4
   beta-D-glucose 6-phosphate(2-) <=> 1D-myo-inositol 3-phosphate(2-)  (intracellular)
   Genes: LD85_1446 or LD85_2028 or MetaCyc_GHS5_1426_MONOMER or MetaCyc_GHS5_2026_MONOMER

2. 1D-myo-Inositol 3-phosphate phosphohydrolase, EC 3.1.3.25
   H2O + 1D-myo-inositol 3-phosphate(2-) <=> myo-inositol + phosphate  (intracellular)
   Genes: LD85_0214 or MetaCyc_GHS5_215_MONOMER

3. dTDP-6-deoxy-L-talose:NADP+ 4-oxidoreductase, EC 1.1.1.133, 1.1.1.134
   H(+) + dTDP-4-dehydro-6-deoxy-L-mannose(2-) + NADPH <=> NADP(+) + dTDP-6-deoxy-beta-L-mannose  (intracellular)
   Genes: LD85_0643 or LD85_1122 or LD85_3103 or MetaCyc_GHS5_1043_MONOMER or MetaCyc_GHS5_1097_MONOMER or MetaCyc_GHS5_3101_MONOMER

4. dTDP-4-dehydro-6-deoxy-D-glucose 3,5-epimerase, EC 5.1.3.13
   dTDP-4-dehydro-6-deoxy-L-mannose(2-) <=> dTDP-4-dehydro-6-deoxy-alpha-D-glucose  (intracellular)
   Genes: LD85_0877 or LD85_1123 or MetaCyc_GHS5_859_MONOMER or MetaCyc_GHS5_1098_MONOMER

5. dTDPglucose 4,6-hydro-lyase, EC 4.2.1.46
   H2O + dTDP-4-dehydro-6-deoxy-alpha-D-glucose <=> dTDP-alpha-D-glucose  (intracellular)
   Genes: LD85_0641 or LD85_1087 or LD85_1117

6. dTTP:alpha-D-glucose-1-phosphate thymidylyltransferase, EC 2.7.7.24, 2.7.7.33
   H(+) + diphosphate(3-) + dTDP-alpha-D-glucose <=> H(+) + dTTP(3-) + alpha-D-glucose 1-phosphate(2-)  (intracellular)
   Genes: LD85_0642 or LD85_1069 or LD85_1981 or MetaCyc_GHS5_630_MONOMER or MetaCyc_GHS5_1044_MONOMER

7. alpha-D-Glucose 1-phosphate 1,6-phosphomutase, EC 5.4.2.2, 5.4.2.5
   beta-D-glucose 6-phosphate(2-) <=> alpha-D-glucose 1-phosphate(2-)  (intracellular)
   Genes: LD85_2187

Genes: LD85_0214, MetaCyc_GHS5_215_MONOMER, LD85_1446, LD85_2028, MetaCyc_GHS5_1426_MONOMER, MetaCyc_GHS5_2026_MONOMER, LD85_0643, LD85_1122, LD85_3103, MetaCyc_GHS5_1043_MONOMER, MetaCyc_GHS5_1097_MONOMER, MetaCyc_GHS5_3101_MONOMER, LD85_0877, LD85_1123, MetaCyc_GHS5_859_MONOMER, MetaCyc_GHS5_1098_MONOMER, LD85_0641, LD85_1087, LD85_1117, LD85_0642, LD85_1069, LD85_1981, MetaCyc_GHS5_630_MONOMER, MetaCyc_GHS5_1044_MONOMER, LD85_2187

Subsystem: Streptomycin biosynthesis